A KEGG organism pathway
Organism: Arthrobacter sp. PAMC25284 (Prokaryotes > Bacteria > Actinomycetota > Arthrobacter)
Derived from the reference map by orthology, which does not show that the pathway is active here.
Only part of this genome's gene assignments is listed here.

Reactions:
  Aminoimidazole ribotide => 4-Amino-2-methyl-5-(phosphooxymethyl)pyrimidine. Aminoimidazole ribotide + S-Adenosyl-L-methionine <=> 4-Amino-2-methyl-5-(phosphooxymethyl)pyrimidine + 5'-Deoxyadenosine + L-Methionine + Formate + CO (R03472, EC 4.1.99.17). Catalysed by phosphomethylpyrimidine synthase: thiC (KY499_00490).
  4-Amino-5-hydroxymethyl-2-methylpyrimidine diphosphate + 2-(2-Carboxy-4-methylthiazol-5-yl)ethyl phosphate => Thiamin monophosphate. 4-Amino-5-hydroxymethyl-2-methylpyrimidine diphosphate + 2-(2-Carboxy-4-methylthiazol-5-yl)ethyl phosphate <=> Thiamin monophosphate + Diphosphate + CO2 (R10712, EC 2.5.1.3). Catalysed by thiamine-phosphate pyrophosphorylase: thiE (KY499_16500).
  4-Amino-5-hydroxymethyl-2-methylpyrimidine diphosphate + 4-Methyl-5-(2-phosphooxyethyl)thiazole => Thiamin monophosphate. 4-Amino-5-hydroxymethyl-2-methylpyrimidine diphosphate + 4-Methyl-5-(2-phosphooxyethyl)thiazole <=> Diphosphate + Thiamin monophosphate (R03223, EC 2.5.1.3). Catalysed by thiamine-phosphate pyrophosphorylase: thiE.
  D-Glyceraldehyde 3-phosphate + Pyruvate => 1-Deoxy-D-xylulose 5-phosphate. Pyruvate + D-Glyceraldehyde 3-phosphate <=> 1-Deoxy-D-xylulose 5-phosphate + CO2 (R05636, EC 2.2.1.7). Catalysed by 1-deoxy-D-xylulose-5-phosphate synthase: dxs (KY499_04545).

The pathway described above: Thiamine metabolism - Arthrobacter sp. PAMC25284
KEGG pathway artc00730
Class: Metabolism > Metabolism of cofactors and vitamins
